Sulfur metabolism in Klebsiella pneumoniae UHKPC40
Subsystem of AGORA2 Klebsiella pneumoniae UHKPC40, a genome-scale metabolic model of Klebsiella pneumoniae UHKPC40, version 2.01. It holds 12 reactions and 26 genes.
Reactions are grouped by the subsystem they have in other AGORA2 strains.

reaction | equation | compartment | EC | gene rule | PMID
S-Alkyl-L-cysteine S-oxide alkyl-sulfenate-lyase | S-Alkyl-L-cysteine S-oxide <-> 2-aminoacrylic acid + Alkyl sulfenate | cytoplasm | - | WP_004149836.1 or HK46_RS00895 or WP_004150915.1 or WP_002882943.1 | -
thiol-containing-reductant:hydroperoxide oxidoreductase | 2 Aryl thiol + Hydroperoxide <-> H2O + alcohol + Oxidized thiol-containing reductant (R-S-S-R) | cytoplasm | - | WP_002890386.1 or WP_002913805.1 or WP_002906030.1 | -
2-mercaptoethanesulfonate,acetoacetate:NADP+ oxidoreductase | Acetoacetate + Coenzyme M + NADP+ <-> CO2 + NADPH + 2-(2-Oxopropylthio)ethanesulfonate | cytoplasm | - | WP_002898019.1 | -
S-Methyl-3-phospho-1-thio-D-glycerate phosphohydrolase | H2O + S-Methyl-3-phospho-1-thio-D-glycerate <-> H+ + S-Methyl-1-thio-D-glycerate + phosphate | cytoplasm | - | WP_002920257.1 or HK46_RS14945 | -
Sulfate adenyltransferase | ATP + GTP + H2O + sulfate -> 5-adenylyl sulfate(2-) + GDP + phosphate + Diphosphate | cytoplasm | 2.7.7.4 | (WP_002915160.1 or HK46_RS07645) and HK46_RS07650 | -
Taurine dioxygenase | 2-Oxoglutarate + O2 + Taurine -> Aminoacetaldehyde + CO2 + H+ + Sulfite + Succinate | cytoplasm | 1.14.11.17 | HK46_RS09685 | -
sulfite reductase (NADPH2) | 5 H+ + 3 NADPH + Sulfite -> 3 H2O + Hydrogen sulfide + 3 NADP+ | cytoplasm | 1.8.1.2 | 1284787.3.3825_14.peg or 1284787.3.3826_15.peg | -
Thiosulfate thiol sulfurtransferase | 2 Reduced glutathione + thiosulfate(2-) <-> Oxidized glutathione + Hydrogen sulfide + Sulfite | cytoplasm | - | WP_002908867.1 | -
Thiosulfate Sulfurtransferase | hydrogen cyanide + thiosulfate(2-) <-> H+ + Sulfite + thiocyanate | cytoplasm | 2.8.1.1 | HK46_RS15120 | -
FMN-dependent monooxygenase taurine | Reduced FMN + O2 + Taurine -> Aminoacetaldehyde + FMN + H2O + H+ + Sulfite | cytoplasm | - | WP_002898293.1 or WP_004151832.1 or HK46_RS09515 or HK46_RS10410 or WP_002915347.1 or HK46_RS19225 | -
AMP,sulfite:thioredoxin-disulfide oxidoreductase(adenosine-5-phosphosulfate-forming) | H2O + Phosphoadenosine phosphosulfate + Reduced thioredoxin -> AMP + 2 H+ + phosphate + Sulfite + Oxidized thioredoxin | cytoplasm | 1.8.4.10 | unknown gene and HK46_RS07630 | -
Thioredoxin reductase (EC 1.8.1.9) | H+ + NADPH + Oxidized thioredoxin <-> NADP+ + Reduced thioredoxin | cytoplasm | 1.8.1.9 | HK46_RS23745 | -

Genes: WP_004149836.1, HK46_RS00895, WP_004150915.1, WP_002882943.1, WP_002890386.1, WP_002913805.1, WP_002906030.1, WP_002898019.1, WP_002920257.1, HK46_RS14945, HK46_RS07630, WP_002915160.1, HK46_RS07645, HK46_RS07650, 1284787.3.3825_14.peg, 1284787.3.3826_15.peg, HK46_RS09685, WP_002898293.1, WP_004151832.1, HK46_RS09515, HK46_RS10410, WP_002915347.1, HK46_RS19225, HK46_RS15120, HK46_RS23745, WP_002908867.1